Organism: Saccharomyces cerevisiae
Category: Metabolite Pathway / Metabolic

Description
The biosynthesis of cardiolipin (CL) begins in the endoplasmic reticulum. Glycerone phosphate interacts with an NADPH resulting in the release of NADP and glycerol 3-phosphate. Glycerol 3-phosphate reacts with glycerol-3-phosphate O-acyltransferase resulting in the release of 1-acyl-sn-glycerol 3-phosphate (lysophosphatidic acid or LysoPA). The resulting compound reacts with an acyl-CoA via lysophosphatidate acyltransferase, resulting in the release of a phosphatidic acid (PA or 1,2-diacyl-sn-glycerol 3-phosphate). Phosphatidic acid is transported to the mitochondrial outer membrane. Once in, it gets transported into the mitochondrial inner membrane. The phosphatidic acid reacts with cytidine triphosphate through a phosphatidate cytidyltransferase resulting in the release of a CDP-diacylglycerol (CDP-DG). The resulting compound reacts with a glycerol 3-phosphate through a CDP-diacylglycerol-glycerol-3-phosphate 3-phosphatidyltransferase resulting in the release of cytidine monophosphate and phosphatidylglycerophosphate (PGP). PGP reacts with phosphatidylglycerophosphatase GEP4 resulting in the release of phosphatidylglycerol (PG). PG reacts with a CDP-DG through a cardiolipin synthase resulting in the release of CL and cytidine monophosphate. Cardiolipin remodelling begins with the removal of an acyl chain to form 1-monolysocardiolipin (1-MLCL) via the lipase Cld1p. This is followed by the enzyme Taz1p transferring an acyl chain from a phospholipid (e.g. phosphatidylcholine) to reform cardiolipin.

Steps
1. Hydrogen Ion + Glycerone phosphate + NADPH => NADP + Glycerol 3-phosphate
2. (2E)-Hexadecenoyl-CoA + Glycerol 3-phosphate => Coenzyme A + 1-palmitoylglycerol 3-phosphate; enzyme: Glycerol-3-phosphate O-acyltransferase (GPT2, SCT1)
3. Palmityl-CoA + 1-palmitoylglycerol 3-phosphate => Coenzyme A + PA(14:1(11Z)/15:1(11Z)); enzyme: oleoyl-CoA: lysophosphatidate acyltransferase (LOA1, ALE1, TGL4, SLC1, TGL5)
4. Transport: PA(14:1(11Z)/15:1(11Z)) [Mitochondrial Outer Membrane] => PA(14:1(11Z)/15:1(11Z)) [Inner Membrane]; transporter: Ups1/Mdm35p heterodimer (UPS1, MDM35)
5. Transport: PA(14:1(11Z)/15:1(11Z)) [Endoplasmic Reticulum] => PA(14:1(11Z)/15:1(11Z)) [Mitochondrial Outer Membrane]; transporter: ERMES COMPLEX (MMM1, MDM12, MDM10, MDM34)
6. PA(14:1(11Z)/15:1(11Z)) + Cytidine triphosphate + Hydrogen Ion => CDP-DG(14:1(11Z)/15:1(11Z)) + Pyrophosphate; enzyme: Phosphatidate cytidylyltransferase (CDS1, TAM41); EC 2.7.7.41
7. CDP-DG(14:1(11Z)/15:1(11Z)) + Glycerol 3-phosphate => Cytidine monophosphate + PGP(16:0/16:0) + Hydrogen Ion; enzyme: CDP-diacylglycerol--glycerol-3-phosphate 3-phosphatidyltransferase (PGS1); EC 2.7.8.5
8. Water + PGP(16:0/16:0) => PG(16:0/16:0) + Phosphate; enzyme: Phosphatidylglycerophosphatase GEP4, mitochondrial (GEP4); EC 3.1.3.27
9. PG(16:0/16:0) + CDP-DG(16:0/25:0) => Cytidine monophosphate + CL(14:1(11Z)/15:1(11Z)/16:0/25:0) + Hydrogen Ion; enzyme: Cardiolipin synthase (CMP-forming) (CRD1); EC 2.7.8.41
10. CL(14:1(11Z)/15:1(11Z)/16:0/25:0) => CL(14:1(11Z)/15:1(11Z)/16:0/25:0) (the change is not specified)
11. CL(14:1(11Z)/15:1(11Z)/16:0/25:0) => 1-MLCL(0:0/16:0/16:0/16:0); enzyme: lipase Cldp1 (CENPK1137D_3078)
12. 1-MLCL(0:0/16:0/16:0/16:0) => 2-MLCL(16:0/16:0/16:0/0:0)
13. 2-MLCL(16:0/16:0/16:0/0:0) => 2-MLCL(16:0/16:0/16:0/0:0) (the change is not specified)
14. 2-MLCL(16:0/16:0/16:0/0:0) => CL(14:1(11Z)/15:1(11Z)/16:0/25:0); enzyme: transacylase Taz1p (CENPK1137D_1833)

Proteins
Glycerol-3-phosphate O-acyltransferase 2 (GPT2, P36148); Glycerol-3-phosphate O-acyltransferase 1 (SCT1, P32784); acyl-CoA:lyso-phospholipid acyltransferase (ALE1, Q08548); Probable 1-acyl-sn-glycerol-3-phosphate acyltransferase (SLC1, P33333); Lipase 4 (TGL4, P36165); Lysophosphatidic acid:oleoyl-CoA acyltransferase 1 (LOA1, Q06508); Lipase 5 (TGL5, Q12043); CDP-diacylglycerol--glycerol-3-phosphate 3-phosphatidyltransferase (PGS1, P25578); Phosphatidate cytidylyltransferase, mitochondrial (TAM41, P53230); Phosphatidylglycerophosphatase GEP4, mitochondrial (GEP4, P38812); Protein UPS1, mitochondrial (UPS1, Q05776); Mitochondrial distribution and morphology protein 34 (MDM34, P53083); Phosphatidate cytidylyltransferase (CDS1, P38221); Mitochondrial distribution and morphology protein 35 (MDM35, O60200); Maintenance of mitochondrial morphology protein 1 (MMM1, P41800); Mitochondrial distribution and morphology protein 10 (MDM10, P18409); Mitochondrial distribution and morphology protein 12 (MDM12, Q92328); Cardiolipin synthase (CMP-forming) (CRD1, Q07560); lipase Cldp1 (CENPK1137D_3078, N1P9W4); transacylase Taz1p (CENPK1137D_1833, N1NWI7)

Metabolites
(2E)-Hexadecenoyl-CoA; 1-MLCL(0:0/16:0/16:0/16:0); 1-palmitoylglycerol 3-phosphate; 2-MLCL(16:0/16:0/16:0/0:0); CDP-DG(14:1(11Z)/15:1(11Z)); CDP-DG(16:0/25:0); CL(14:1(11Z)/15:1(11Z)/16:0/25:0); Coenzyme A; Cytidine monophosphate; Cytidine triphosphate; Glycerol 3-phosphate; Glycerone phosphate; Hydrogen Ion; NADP; NADPH; PA(14:1(11Z)/15:1(11Z)); PG(16:0/16:0); PGP(16:0/16:0); Palmityl-CoA; Phosphate; Pyrophosphate; Water

References
PMID 8196651, PMID 7961476, PMID 15210723, PMID 7476212, PMID 8789261, PMID 9169874, PMID 11544256, PMID 8196765, PMID 24374639, PMID 7608137, PMID 1332308, PMID 8972579, PMID 8203164

Pathway: Cardiolipin Biosynthesis CL(14:1(11Z)/15:1(11Z)/16:0/25:0) (SMP0008979, PW009837)